EMBL GEMs Streptococcus anginosus C238: Amino acids and related molecules
Organism: Streptococcus anginosus C238
7 reactions and 5 genes.
The model file names no subsystems; reactions are grouped by the subsystem or pathway that their identifiers have in BiGG, VMH, KEGG or MetaCyc, so a group may be only a fragment of its pathway.

1. Tetrahydrodipicolinate acetyltransferase, EC 2.3.1.-, 2.3.1.89
   Acetyl-CoA + H2O + 2,3,4,5-Tetrahydrodipicolinate → CoA + N Acetyl L 2 amino 6 oxopimelate  (cytosol)
   Genes: WP_003033482.1

2. Acetyl L L diaminopimelate aminotransferase
   L-Glutamate + N Acetyl L 2 amino 6 oxopimelate → 2-Oxoglutarate + N6 Acetyl LL 2 6 diaminopimelate  (cytosol)
   Genes: WP_003036950.1

3. N6 acetyl LL 2 6 diaminoheptanedioate amidohydrolase
   H2O + N6 Acetyl LL 2 6 diaminopimelate ⇌ LL-2,6-Diaminoheptanedioate + Acetate  (cytosol)
   Genes: WP_003033472.1

4. O succinylhomoserine lyase  methanethiol, EC 4.2.99.9
   O-Succinyl-L-homoserine + Methanethiol → H+ + L-Methionine + Succinate  (cytosol)
   Genes: WP_003033920.1

5. L methionine R oxide  H2O2
   Hydrogen peroxide + L-Methionine → H2O + L methionine R oxide  (cytosol)
   Genes: WP_003038887.1

6. L methionine R oxide reductase  trdrd
   Reduced thioredoxin + L methionine R oxide → H2O + L-Methionine + Oxidized thioredoxin  (cytosol)
   Genes: WP_003038887.1

7. Tryptophanase  L cysteine, EC 4.4.1.1, 4.4.1.28, 4.4.1.8
   L-Cysteine + H2O → H+ + Hydrogen sulfide + Ammonium + Pyruvate  (cytosol)
   Genes: WP_003033920.1

Genes: WP_003033472.1, WP_003033482.1, WP_003036950.1, WP_003038887.1, WP_003033920.1